One subsystem of Path2Models BMID000000141424, a genome-scale metabolic model of Stigmatella aurantiaca (strain DW4/3-1): 21 reactions and 36 genes.
The model assigns no subsystems; reactions are grouped by the KEGG pathway of their KEGG reaction, so a group may be only a fragment of its pathway. Arrows are two-way because the pipeline did not curate directions.

- D-fructofuranose 1,6-bisphosphate(4-) <=> D-glyceraldehyde 3-phosphate + glycerone phosphate in the intracellular. D-fructose-1,6-bisphosphate D-glyceraldehyde-3-phosphate-lyase (glycerone-phosphate-forming) (EC 4.1.2.13), encoded by STAUR_3225 or STAUR_4242 or STAUR_6100 or MetaCyc_GCZI_6100_MONOMER or MetaCyc_GCZI_3225_MONOMER.
- H(+) + NADH(2-) + 3-phosphonato-D-glyceroyl phosphate(4-) <=> D-glyceraldehyde 3-phosphate + NAD(+) + phosphate in the intracellular. D-glyceraldehyde-3-phosphate:NAD+ oxidoreductase (phosphorylating) (EC 1.2.1.12, 1.2.1.13, 1.2.1.59), encoded by STAUR_5236 or MetaCyc_GCZI_5236_MONOMER.
- glycerone phosphate <=> D-glyceraldehyde 3-phosphate in the intracellular. D-glyceraldehyde-3-phosphate aldose-ketose-isomerase (EC 5.3.1.1), encoded by STAUR_5234 or MetaCyc_GCZI_5234_MONOMER.
- sedoheptulose 7-phosphate(2-) + D-glyceraldehyde 3-phosphate <=> D-xylulose 5-phosphate(2-) + D-ribose 5-phosphate in the intracellular. Sedoheptulose-7-phosphate:D-glyceraldehyde-3-phosphate glycolaldehyde transferase (EC 2.2.1.1), encoded by STAUR_0056 or STAUR_0057 or STAUR_0439 or MetaCyc_GCZI_56_MONOMER or MetaCyc_GCZI_57_MONOMER or MetaCyc_GCZI_439_MONOMER.
- D-ribulose 5-phosphate(2-) <=> D-ribose 5-phosphate in the intracellular. D-ribose-5-phosphate aldose-ketose-isomerase (EC 5.3.1.20, 5.3.1.6), encoded by STAUR_5617 or MetaCyc_GCZI_5617_MONOMER.
- D-xylulose 5-phosphate(2-) <=> D-ribulose 5-phosphate(2-) in the intracellular. D-Ribulose-5-phosphate 3-epimerase (EC 5.1.3.1), encoded by STAUR_6856 or MetaCyc_GCZI_6856_MONOMER.
- D-xylulose 5-phosphate(2-) + D-erythrose 4-phosphate(2-) <=> D-glyceraldehyde 3-phosphate + beta-D-fructofuranose 6-phosphate(2-) in the intracellular. D-Fructose 6-phosphate:D-glyceraldehyde-3-phosphate glycolaldehyde transferase (EC 2.2.1.1), encoded by STAUR_0056 or STAUR_0057 or STAUR_0439 or MetaCyc_GCZI_56_MONOMER or MetaCyc_GCZI_57_MONOMER or MetaCyc_GCZI_439_MONOMER.
- H2O + acetyl phosphate(2-) + D-glyceraldehyde 3-phosphate <=> D-xylulose 5-phosphate(2-) + phosphate in the intracellular. D-Xylulose 5-phosphate D-glyceraldehyde-3-phosphate-lyase (adding phosphate; acetyl-phosphate-forming) (EC 4.1.2.22, 4.1.2.9), encoded by STAUR_8247.
- H(+) + 3-phosphonato-D-glyceroyl phosphate(4-) + NADPH <=> NADP(+) + D-glyceraldehyde 3-phosphate + phosphate in the intracellular. D-glyceraldehyde-3-phosphate:NADP+ oxidoreductase (phosphorylating) (EC 1.2.1.13, 1.2.1.59), encoded by STAUR_5236.
- CO(2) + pyruvate + NADPH <=> NADP(+) + (S)-malate in the intracellular. (S)-Malate:NADP+ oxidoreductase(oxaloacetate-decarboxylating) (EC 1.1.1.38, 1.1.1.39, 1.1.1.40, 4.1.1.3), encoded by STAUR_8212 or MetaCyc_GCZI_8212_MONOMER.
- H(+) + NADH(2-) + oxaloacetate <=> NAD(+) + (S)-malate in the intracellular. (S)-malate:NAD+ oxidoreductase (EC 1.1.1.299, 1.1.1.37, 1.1.1.38), encoded by STAUR_4051 or MetaCyc_GCZI_4051_MONOMER.
- NAD(+) + (S)-malate <=> NADH(2-) + CO(2) + pyruvate in the intracellular. (S)-malate:NAD+ oxidoreductase (decarboxylating) (EC 1.1.1.38, 1.1.1.39, 1.1.1.40, 4.1.1.3), encoded by STAUR_8212.
- H(+) + oxaloacetate + phosphate <=> CO(2) + H2O + phosphoenolpyruvate in the intracellular. phosphate:oxaloacetate carboxy-lyase (adding phosphate;phosphoenolpyruvate-forming) (EC 4.1.1.31), encoded by STAUR_4892 or STAUR_1890.
- CO(2) + ADP + phosphoenolpyruvate <=> ATP + oxaloacetate in the intracellular. ATP:oxaloacetate carboxy-lyase (transphosphorylating;phosphoenolpyruvate-forming) (EC 4.1.1.49), encoded by STAUR_1890 or STAUR_4892.
- oxaloacetate + L-glutamate <=> 2-oxoglutarate + L-aspartate(1-) in the intracellular. L-Aspartate:2-oxoglutarate aminotransferase (EC 2.6.1.1), encoded by STAUR_7839.
- pyruvate + L-glutamate <=> 2-oxoglutarate + L-alanine zwitterion in the intracellular. L-Alanine:2-oxoglutarate aminotransferase (EC 2.6.1.2), encoded by STAUR_0617 or STAUR_4593 or STAUR_7839.
- H(+) + oxaloacetate + NADPH <=> NADP(+) + (S)-malate in the intracellular. (S)-malate:NADP+ oxidoreductase (EC 1.1.1.299, 1.1.1.82), encoded by STAUR_4051.
- pyruvate + ATP + phosphate <=> H(+) + diphosphate(3-) + AMP + phosphoenolpyruvate in the intracellular. ATP:pyruvate,phosphate phosphotransferase (EC 2.7.9.1), encoded by MetaCyc_GCZI_8179_MONOMER.
- H2O + D-fructofuranose 1,6-bisphosphate(4-) <=> beta-D-fructofuranose 6-phosphate(2-) + phosphate in the intracellular. D-Fructose-1,6-bisphosphate 1-phosphohydrolase (EC 3.1.3.11), encoded by STAUR_4811 or STAUR_1415 or STAUR_5137 or MetaCyc_GCZI_4811_MONOMER.
- D-erythrose 4-phosphate(2-) + glycerone phosphate <=> sedoheptulose 1,7-bisphosphate(4-) in the intracellular. Sedoheptulose 1,7-bisphosphate D-glyceraldehyde-3-phosphate-lyase (EC 4.1.2.-, 4.1.2.13), encoded by STAUR_3225 or STAUR_4242 or STAUR_6100.
- 3-phosphonato-D-glyceroyl phosphate(4-) + ADP <=> 3-phospho-D-glycerate + ATP in the intracellular. ATP:3-phospho-D-glycerate 1-phosphotransferase (EC 2.7.2.3), encoded by STAUR_5235 or MetaCyc_GCZI_5235_MONOMER.

Genes: STAUR_3225, STAUR_4242, STAUR_6100, MetaCyc_GCZI_6100_MONOMER, MetaCyc_GCZI_3225_MONOMER, STAUR_5236, MetaCyc_GCZI_5236_MONOMER, STAUR_5234, MetaCyc_GCZI_5234_MONOMER, STAUR_4811, STAUR_1415, STAUR_5137, MetaCyc_GCZI_4811_MONOMER, STAUR_5235, MetaCyc_GCZI_5235_MONOMER, STAUR_4051, MetaCyc_GCZI_4051_MONOMER, STAUR_0056, STAUR_0057, STAUR_0439, MetaCyc_GCZI_56_MONOMER, MetaCyc_GCZI_57_MONOMER, MetaCyc_GCZI_439_MONOMER, STAUR_5617, MetaCyc_GCZI_5617_MONOMER, STAUR_6856, MetaCyc_GCZI_6856_MONOMER, STAUR_8247, STAUR_7839, STAUR_4892, STAUR_1890, STAUR_8212, MetaCyc_GCZI_8212_MONOMER, STAUR_0617, STAUR_4593, MetaCyc_GCZI_8179_MONOMER

Subsystem: Carbon fixation in photosynthetic organisms